One subsystem of AGORA 1.03 Trabulsiella guamensis ATCC 49490, a genome-scale metabolic model of Trabulsiella guamensis ATCC 49490: 6 reactions and 7 genes.

reaction | equation | compartment | EC | gene rule | PMID
Sulfate adenyltransferase | ATP + GTP + H2O + sulfate -> 5-adenylyl sulfate(2-) + GDP + phosphate + Diphosphate | cytosol | 2.7.7.4 | g.244739.CDS.2177 and g.244739.CDS.2672 | -
Taurine dioxygenase | 2-Oxoglutarate + O2 + Taurine -> Aminoacetaldehyde + CO2 + H+ + Sulfite + Succinate | cytosol | 1.14.11.17 | g.244739.CDS.1241 | -
Thiosulfate Sulfurtransferase | hydrogen cyanide + thiosulfate(2-) <-> H+ + Sulfite + thiocyanate | cytosol | - | g.244739.CDS.3778 | -
FMN-dependent monooxygenase taurine | Reduced FMN + O2 + Taurine -> Aminoacetaldehyde + FMN + H2O + H+ + Sulfite | cytosol | - | g.244739.CDS.1632 | -
AMP,sulfite:thioredoxin-disulfide oxidoreductase(adenosine-5-phosphosulfate-forming) | H2O + Phosphoadenosine phosphosulfate + Reduced thioredoxin -> AMP + 2 H+ + phosphate + Sulfite + Oxidized thioredoxin | cytosol | - | unknown gene and g.244739.CDS.2477 | -
Thioredoxin reductase (EC 1.8.1.9) | H+ + NADPH + Oxidized thioredoxin <-> NADP+ + Reduced thioredoxin | cytosol | - | g.244739.CDS.1176 | -

Genes: g.244739.CDS.2477, g.244739.CDS.2177, g.244739.CDS.2672, g.244739.CDS.1241, g.244739.CDS.1632, g.244739.CDS.3778, g.244739.CDS.1176

Subsystem: Sulfur metabolism